Organism: Homo sapiens
Category: Metabolic

## Description
A triglyceride (TG, triacylglycerol, TAG, or triacylglyceride) is an ester derived from glycerol and three fatty acids. Triglycerides are the main constituents of body fat in humans and other animals, as well as vegetable fat. They are also present in the blood to enable the bidirectional transference of adipose fat and blood glucose from the liver, and are a major component of human skin oils. (Wikipedia) De novo biosynthesis of triglycerides is also known as the phosphatidic acid pathway, and it is mainly associated with the liver and adipose tissue. All membrane-localized enzymes are coloured dark green in the image. First, dihydroxyacetone phosphate (or glycerone phosphate) from glycolysis is used by the cytosolic enzyme glycerol-3-phosphate dehydrogenase [NAD(+)] to synthesize sn-glycerol 3-phosphate. Second, the mitochondrial outer membrane enzyme glycerol-3-phosphate acyltransferase esterifies an acyl-group to the sn-1 position of sn-glycerol 3-phosphate to form 1-acyl-sn-glycerol 3-phosphate (lysophosphatidic acid or LPA). The next three steps are localized to the endoplasmic reticulum membrane. The enzyme 1-acyl-sn-glycerol-3-phosphate acyltransferase converts LPA into phosphatidic acid (1,2-diacyl-sn-glycerol 3-phosphate) by esterifying an acyl-group to the sn-2 position of the glycerol backbone. Next, magnesium-dependent phosphatidate phosphatase catalyzes the conversion of phosphatidic acid into diacylglycerol. Last, the enzyme diacylglycerol O-acyltransferase synthesizes triacylglycerol from diacylglycerol and a fatty acyl-CoA.

## Steps
1. NADH + Dihydroxyacetone phosphate + Hydrogen Ion => NAD + Glycerol 3-phosphate; catalysed by Glycerol-3-phosphate dehydrogenase [NAD(+)], cytoplasmic (GPD1)
2. Isoeicosanoyl-CoA + Glycerol 3-phosphate => Coenzyme A + LPA(i-20:0/0:0); catalysed by Glycerol-3-phosphate acyltransferase 1, mitochondrial (GPAM)
3. LPA(i-20:0/0:0) + Docosanoyl-CoA => Coenzyme A + PA(i-20:0/22:0); catalysed by 1-acyl-sn-glycerol-3-phosphate acyltransferase alpha (AGPAT1)
4. Water + PA(i-20:0/22:0) => DG(i-20:0/22:0/0:0) + Phosphate; catalysed by Phosphatidate phosphatase LPIN1 (LPIN1)
5. DG(i-20:0/22:0/0:0) + Heptadecanoyl-CoA => Coenzyme A + TG(i-20:0/22:0/17:0); catalysed by Diacylglycerol O-acyltransferase 1 (DGAT1)

## Linked pathways
Glycolysis via Dihydroxyacetone phosphate

## Proteins
Glycerol-3-phosphate acyltransferase 1, mitochondrial (GPAM, Q9HCL2); Glycerol-3-phosphate dehydrogenase [NAD(+)], cytoplasmic (GPD1, P21695); 1-acyl-sn-glycerol-3-phosphate acyltransferase alpha (AGPAT1, Q99943); Diacylglycerol O-acyltransferase 1 (DGAT1, O75907); Phosphatidate phosphatase LPIN1 (LPIN1, Q14693)

## Metabolites
Coenzyme A; DG(i-20:0/22:0/0:0); Dihydroxyacetone phosphate; Docosanoyl-CoA; Glycerol 3-phosphate; Heptadecanoyl-CoA; Hydrogen Ion; Isoeicosanoyl-CoA; LPA(i-20:0/0:0); NAD; NADH; PA(i-20:0/22:0); Phosphate; TG(i-20:0/22:0/17:0); Water

## References
PMID 18238778, PMID 21873652, PMID 16214399, PMID 8944226, PMID 24549054, PMID 7772607, PMID 14702039, PMID 17974005

Pathway: De Novo Triacylglycerol Biosynthesis TG(i-20:0/22:0/17:0) (SMP0040162, PW041066)